Pathway: Vitamin B6 metabolism - Listeria monocytogenes F2365 (serotype 4b)
KEGG pathway lmf00750
Organism: Listeria monocytogenes F2365 (serotype 4b) (Prokaryotes > Bacteria > Bacilli > Listeria)
Projected from a reference pathway through KEGG orthologs, so not all of it need apply to this organism.
Class: Metabolism > Metabolism of cofactors and vitamins

[Reactions]
2-Oxo-3-hydroxy-4-phosphobutanoate <=> O-Phospho-4-hydroxy-L-threonine. O-Phospho-4-hydroxy-L-threonine + 2-Oxoglutarate <=> 2-Oxo-3-hydroxy-4-phosphobutanoate + L-Glutamate (R05085, EC 2.6.1.52). Catalysed by phosphoserine aminotransferase: serC (LMOf2365_2816).
D-Ribose 5-phosphate + D-Glyceraldehyde 3-phosphate + L-Glutamine => Pyridoxal phosphate. D-Ribose 5-phosphate + D-Glyceraldehyde 3-phosphate + L-Glutamine <=> Pyridoxal phosphate + L-Glutamate + 3 H2O + Orthophosphate (R10089, EC 4.3.3.6). Catalysed by pyridoxal 5'-phosphate synthase pdxS subunit: LMOf2365_2133; pyridoxal 5'-phosphate synthase pdxT subunit: LMOf2365_2134.
O-Phospho-4-hydroxy-L-threonine => 4-Hydroxy-L-threonine. O-Phospho-4-hydroxy-L-threonine + H2O <=> 4-Hydroxy-L-threonine + Orthophosphate (R05086, EC 4.2.3.1). Catalysed by threonine synthase: thrC (LMOf2365_2519).
Pyridoxal => Pyridoxal phosphate. ATP + Pyridoxal <=> ADP + Pyridoxal phosphate (R00174, EC 2.7.1.35). Catalysed by pyridoxine kinase: thiD-2 (LMOf2365_0696).
Pyridoxine => Pyridoxine phosphate. ATP + Pyridoxine <=> ADP + Pyridoxine phosphate (R01909, EC 2.7.1.35). Catalysed by pyridoxine kinase: thiD-2.
Pyridoxamine => Pyridoxamine phosphate. ATP + Pyridoxamine <=> ADP + Pyridoxamine phosphate (R02493, EC 2.7.1.35). Catalysed by pyridoxine kinase: thiD-2.

[Modules complete in this genome]
Pyridoxal phosphate biosynthesis, R5P + glyceraldehyde-3P + glutamine => pyridoxal-P (M00916)
